EMBL GEMs Clostridium pasteurianum GL11: Inorganic Ion Transport and Metabolism
Organism: Clostridium pasteurianum GL11
21 reactions and 7 genes.
The model file names no subsystems; reactions are grouped by the subsystem or pathway that their identifiers have in BiGG, VMH, KEGG or MetaCyc, so a group may be only a fragment of its pathway.

1. Calcium / sodium antiporter (1:1)
   Calcium [cytosol] + Sodium [periplasm] ⇌ Sodium [cytosol] + Calcium [periplasm]
   Genes: WP_066023351.1

2. Chloride transport out via proton antiport (2:1) (periplasm)
   H+ [cytosol] + 2 Chloride [periplasm] → 2 Chloride [cytosol] + H+ [periplasm]
   Genes: WP_066020147.1

3. Cobalt (Co+2) transport out via proton antiport (periplasm)
   Co2+ [cytosol] + H+ [periplasm] → H+ [cytosol] + Co2+ [periplasm]
   Genes: WP_066020059.1

4. Copper transport in via permease (no H+)
   Cu2+ [periplasm] → Cu2+ [cytosol]

5. Fe-enterobactin transport via ABC system (periplasm), EC 3.6.3.34
   ATP [cytosol] + H2O [cytosol] + Fe-enterobactin [periplasm] → ADP [cytosol] + Fe-enterobactin [cytosol] + H+ [cytosol] + Phosphate [cytosol]

6. Enterochelin Esterase (Fe containing)
   Fe-enterobactin + 3 H2O → 3 2,3-dihydroxybenzoylserine + Fe3+ + 3 H+  (cytosol)

7. Fe-enterobactin reduction (Fe(III)-unloading)
   FADH2 + 2 Fe-enterobactin → 2 Enterochelin + FAD + 2 Fe2+ + 2 H+  (cytosol)

8. Iron (Fe+2) transport out via proton antiport (periplasm)
   Fe2+ [cytosol] + H+ [periplasm] → H+ [cytosol] + Fe2+ [periplasm]
   Genes: WP_066020059.1

9. Iron (II) transport via ABC system (periplasm)
   ATP [cytosol] + H2O [cytosol] + Fe2+ [periplasm] → ADP [cytosol] + Fe2+ [cytosol] + H+ [cytosol] + Phosphate [cytosol]
   Genes: WP_066021051.1

10. Enterochelin transport (secretion periplasm)
   Enterochelin [periplasm] + H+ [periplasm] → H+ [cytosol] + Enterochelin [extracellular space]

11. Magnesium (Mg+2) ABC transporter (ubtake, periplasm), EC 3.6.3.2
   ATP [cytosol] + H2O [cytosol] + Magnesium [periplasm] → ADP [cytosol] + H+ [cytosol] + Magnesium [cytosol] + Phosphate [cytosol]
   Genes: WP_066020004.1 or WP_066021308.1

12. Manganese (Mn+2) transport out via proton antiport (periplasm)
   Mn2+ [cytosol] + H+ [periplasm] → H+ [cytosol] + Mn2+ [periplasm]
   Genes: WP_066020059.1

13. Ammonia reversible transport (periplasm)
   Ammonium [periplasm] ⇌ Ammonium [cytosol]
   Genes: none (spontaneous)

14. Nickle (Ni+2) transport out via proton antiport (periplasm)
   Nickel [cytosol] + H+ [periplasm] → H+ [cytosol] + Nickel [periplasm]
   Genes: WP_066020059.1

15. Salmochelin S4 Fe III transport via ABC system periplasm
   ATP [cytosol] + H2O [cytosol] + Salmochelin-S4-Fe-III [periplasm] → ADP [cytosol] + H+ [cytosol] + Phosphate [cytosol] + Salmochelin-S4-Fe-III [cytosol]

16. Salmochelin S4 Fe III reduction Fe III unloading
   FADH2 + 2 Salmochelin-S4-Fe-III → FAD + 2 Fe2+ + 2 H+ + 2 Salmochelin-S4  (cytosol)

17. Salmochelin S4 transport secretion periplasm
   H+ [periplasm] + Salmochelin-S4 [periplasm] → H+ [cytosol] + Salmochelin-S4 [extracellular space]

18. Zinc (Zn+2) ABC transporter, efflux (periplasm), EC 3.6.3.5
   ATP [cytosol] + H2O [cytosol] + Zinc [cytosol] → ADP [cytosol] + H+ [cytosol] + Phosphate [cytosol] + Zinc [periplasm]
   Genes: WP_066020152.1

19. Zinc (Zn+2) transport out via proton antiport (periplasm)
   Zinc [cytosol] + H+ [periplasm] → H+ [cytosol] + Zinc [periplasm]
   Genes: WP_066020059.1

20. Cadmium (Cd+2) transport out via proton antiport (periplasm)
   Cadmium [cytosol] + H+ [periplasm] → H+ [cytosol] + Cadmium [periplasm]
   Genes: WP_066020059.1

21. Cadmium (+2) transport in via permease (no H+)
   Cadmium [periplasm] → Cadmium [cytosol]

Genes: WP_066023351.1, WP_066020059.1, WP_066020147.1, WP_066021051.1, WP_066020004.1, WP_066021308.1, WP_066020152.1